Biosynthesis of ansamycins in Streptococcus suis (strain P1/7)
Subsystem of Path2Models BMID000000141816, a genome-scale metabolic model of Streptococcus suis (strain P1/7). It holds 1 reaction and 3 genes.
The model assigns no subsystems; reactions are grouped by the KEGG pathway of their KEGG reaction, so a group may be only a fragment of its pathway. Arrows are two-way because the pipeline did not curate directions.

1. sedoheptulose-7-phosphate:D-glyceraldehyde-3-phosphate glycolaldehydetransferase, EC 2.2.1.-, 2.2.1.1
   sedoheptulose 7-phosphate(2-) + 1-deoxy-1-imino-D-erythrose 4-phosphate <=> 3-amino-3-deoxy-D-fructose 6-phosphate + D-ribose 5-phosphate  (intracellular)
   Genes: SSU0181 or SSU0182 or SSU1839

Genes: SSU0181, SSU0182, SSU1839